AGORA2 Salmonella enterica subsp enterica serovar Typhimurium str STm4: Terpenoid backbone biosynthesis
Organism: Salmonella enterica subsp enterica serovar Typhimurium str STm4
18 reactions and 17 genes.

reaction | equation | compartment | EC | gene rule | PMID
DXPS: 1-deoxy-D-xylulose 5-phosphate synthase | Glyceraldehyde 3-phosphate + H+ + Pyruvate => CO2 + 1-deoxy-D-xylulose 5-phosphate | cytosol | 4.1.3.37 | 1218146.3.398.peg | -
DXPRIr: 1-deoxy-D-xylulose reductoisomerase, reversible | 1-deoxy-D-xylulose 5-phosphate + H+ + NADPH <=> 2-C-methyl-D-erythritol 4-phosphate + NADP+ | cytosol | 1.1.1.267 | B574_RS37985 or WP_000811905.1 | -
MEPCT: 2-C-methyl-D-erythritol 4-phosphate cytidylyltransferase | 2-C-methyl-D-erythritol 4-phosphate + CTP + H+ => 4-(cytidine 5-diphospho)-2-C-methyl-D-erythritol + Diphosphate | cytosol | 2.7.7.60 | WP_000741650.1 or B574_RS30335 | -
CDPMEK: 4-(cytidine 5-diphospho)-2-C-methyl-D-erythritol kinase | 4-(cytidine 5-diphospho)-2-C-methyl-D-erythritol + ATP => 2-phospho-4-(cytidine 5-diphospho)-2-C-methyl-D-erythritol + ADP + H+ | cytosol | 2.7.1.148 | B574_RS41890 | -
MECDPS: 2-C-methyl-D-erythritol 2,4-cyclodiphosphate synthase | 2-phospho-4-(cytidine 5-diphospho)-2-C-methyl-D-erythritol => 2-C-methyl-D-erythritol 2,4-cyclodiphosphate + CMP | cytosol | 4.6.1.12 | WP_001219245.1 or B574_RS30330 | -
MECDPDH2: 2C-methyl-D-erythritol 2,4 cyclodiphosphate dehydratase | 2-C-methyl-D-erythritol 2,4-cyclodiphosphate + NADH => 1-hydroxy-2-methyl-2-(E)-butenyl 4-diphosphate + H2O + NAD+ | cytosol | 1.17.7.1 | B574_RS48265 | -
DMPPS: 1-hydroxy-2-methyl-2-(E)-butenyl 4-diphosphate reductase (dmpp) | 1-hydroxy-2-methyl-2-(E)-butenyl 4-diphosphate + H+ + NADH => Dimethylallyl diphosphate + H2O + NAD+ | cytosol | 1.17.1.2 | WP_001166422.1 or B574_RS37815 | -
DMADPMAT: Dimethylallyl-diphosphate:aspulvinone-E dimethylallyltransferase | Aspulvinone E + 2 Dimethylallyl diphosphate <=> Aspulvinone H + 2 Diphosphate | cytosol | - | B574_RS35845 | -
DMPPS2r: 4-hydroxy-3-methylbut-2-enyl diphosphate reductase (NADP), reversible | 1-hydroxy-2-methyl-2-(E)-butenyl 4-diphosphate + H+ + NADPH <=> Dimethylallyl diphosphate + H2O + NADP+ | cytosol | 1.17.1.2 | WP_001166422.1 or B574_RS37815 | -
NGNDMAT: dimethylallyl-diphosphate:naringenin 8-dimethylallyltransferase | Dimethylallyl diphosphate + Naringenin <=> Flavaprenin + Diphosphate | cytosol | - | B574_RS28895 or WP_000139639.1 | -
IPDPS: 1-hydroxy-2-methyl-2-(E)-butenyl 4-diphosphate reductase (ipdp) | 1-hydroxy-2-methyl-2-(E)-butenyl 4-diphosphate + H+ + NADH => H2O + Isopentenyl diphosphate + NAD+ | cytosol | 1.17.1.2 | B574_RS37815 or WP_001166422.1 | -
GGTT: geranylgeranyltranstransferase | 2-trans,6-trans,10-trans-geranylgeranyl diphosphate(3-) + Isopentenyl diphosphate => all-trans-Pentaprenyl diphosphate + Diphosphate | cytosol | 2.5.1.81 | WP_001047354.1 or B574_RS51420 | -
PPTT: trans-pentaprenyltranstransferase | Isopentenyl diphosphate + all-trans-Pentaprenyl diphosphate => all-trans-Hexaprenyl diphosphate + Diphosphate | cytosol | 2.5.1.90 | B574_RS51420 or WP_001047354.1 | -
HEXTT: trans-hexaprenyltranstransferase | all-trans-Hexaprenyl diphosphate + Isopentenyl diphosphate => all-trans-Heptaprenyl diphosphate + Diphosphate | cytosol | 2.5.1.30 | B574_RS51420 or WP_001047354.1 | -
HETT: all-trans-Heptaprenyltransferase | all-trans-Heptaprenyl diphosphate + Isopentenyl diphosphate => all-trans-Octaprenyl diphosphate + Diphosphate | cytosol | 2.5.1.90 | WP_001047354.1 or B574_RS51420 | -
IPDPS2: isopentenyl-diphosphateNAD(P)+ oxidoreductase | 1-hydroxy-2-methyl-2-(E)-butenyl 4-diphosphate + H+ + NADPH => H2O + Isopentenyl diphosphate + NADP+ | cytosol | 1.17.1.2 | WP_001166422.1 or B574_RS37815 | -
PCYSOR: S-prenyl-L-cysteine:oxygen oxidoreductase | H2O + O2 + Prenyl-L-cysteine => L-cysteine + Hydrogen peroxide + Prenal | cytosol | - | WP_000051472.1 | -
SDPNPT: solanesyl-diphosphate:4-hydroxybenzoate nonaprenyltransferase | 4-hydroxybenzoate + all-trans-Nonaprenyl diphosphate; solanesyl diphosphate <=> Nonaprenyl-4-hydroxybenzoate + Diphosphate | cytosol | - | B574_RS35845 | -